Model Exported from COBRA Toolbox (emilpaulitz/PCM): Glucosinolate biosynthesis
Organism: an organism or community that the file does not name
6 reactions and 1 gene.

reaction | equation | compartment | EC | gene rule | PMID
R01090: L-Leucine:2-oxoglutarate aminotransferase | alpha-Ketoglutarate, 2-Oxoglutarate + L-Leucine + 0.086095 prot_G00875 → Glutamate + 4-Methyl-2-oxopentanoate | chloroplast | 2.6.1.42 | ATYo_0_3G44970 | -
R01090_REV: L-Leucine:2-oxoglutarate aminotransferase (reversible) | Glutamate + 4-Methyl-2-oxopentanoate + 0.148821 prot_G00875 → alpha-Ketoglutarate, 2-Oxoglutarate + L-Leucine | chloroplast | 2.6.1.42 | ATYo_0_3G44970 | -
R01214: L-Valine:2-oxoglutarate aminotransferase | alpha-Ketoglutarate, 2-Oxoglutarate + L-Valine + 0.0846951 prot_G00875 → Glutamate + 3-Methyl-2-oxobutanoate | chloroplast | 2.6.1.42 | ATYo_0_3G44970 | -
R01214_REV: L-Valine:2-oxoglutarate aminotransferase (reversible) | Glutamate + 3-Methyl-2-oxobutanoate + 0.0598707 prot_G00875 → alpha-Ketoglutarate, 2-Oxoglutarate + L-Valine | chloroplast | 2.6.1.42 | ATYo_0_3G44970 | -
R02199: L-Isoleucine:2-oxoglutarate aminotransferase | alpha-Ketoglutarate, 2-Oxoglutarate + H+, proton + L-Isoleucine + 0.0598707 prot_G00875 → Glutamate + (S)-3-Methyl-2-oxopentanoic acid | chloroplast | 2.6.1.42 | ATYo_0_3G44970 | -
R02199_REV: L-Isoleucine:2-oxoglutarate aminotransferase (reversible) | Glutamate + (S)-3-Methyl-2-oxopentanoic acid + 0.0598707 prot_G00875 → alpha-Ketoglutarate, 2-Oxoglutarate + H+, proton + L-Isoleucine | chloroplast | 2.6.1.42 | ATYo_0_3G44970 | -